Fatty acid biosynthesis in Bifidobacterium breve (strain NCIMB 8807 / UCC2003)
Subsystem of Path2Models BMID000000142607, a genome-scale metabolic model of Bifidobacterium breve (strain NCIMB 8807 / UCC2003). It holds 44 reactions and 9 genes.
The model assigns no subsystems; reactions are grouped by the KEGG pathway of their KEGG reaction, so a group may be only a fragment of its pathway. Arrows are two-way because the pipeline did not curate directions.

1. R07763, EC 1.1.1.100
   H(+) + 3-Oxostearoyl-[acp] + NADPH <=> 3-Hydroxyoctadecanoyl-[acp] + NADP(+)  (intracellular)
   Genes: Bbr_0129 or Bbr_1291 or Bbr_1743 or Bbr_1719

2. R07764, EC 4.2.1.134
   H2O + (2E)-Octadecenoyl-[acp] <=> 3-Hydroxyoctadecanoyl-[acp]  (intracellular)
   Genes: Bbr_1719

3. (3R)-3-Hydroxypalmitoyl-[acyl-carrier-protein]:NADP+ oxidoreductase, EC 1.1.1.100, 2.3.1.85, 2.3.1.86
   H(+) + 3-oxopalmitoyl-[acyl-carrier protein] + NADPH <=> (3R)-3-Hydroxypalmitoyl-[acyl-carrier protein] + NADP(+)  (intracellular)
   Genes: Bbr_0129 or Bbr_1291 or Bbr_1743 or Bbr_1719

4. (3R)-3-Hydroxypalmitoyl-[acyl-carrier-protein] hydro-lyase, EC 2.3.1.85, 2.3.1.86, 4.2.1.59, 4.2.1.61
   H2O + trans-Hexadec-2-enoyl-[acp] <=> (3R)-3-Hydroxypalmitoyl-[acyl-carrier protein]  (intracellular)
   Genes: Bbr_1719

5. (3R)-3-Hydroxytetradecanoyl-[acyl-carrier-protein]:NADP+ oxidoreductase, EC 1.1.1.100, 2.3.1.85, 2.3.1.86
   H(+) + 3-Oxotetradecanoyl-[acp] + NADPH <=> (3R)-3-Hydroxytetradecanoyl-[acyl-carrier protein] + NADP(+)  (intracellular)
   Genes: Bbr_0129 or Bbr_1291 or Bbr_1743 or Bbr_1719

6. (3R)-3-Hydroxypalmitoyl-[acyl-carrier-protein] hydro-lyase, EC 2.3.1.85, 2.3.1.86, 4.2.1.59, 4.2.1.61
   H2O + trans-Tetradec-2-enoyl-[acp] <=> (3R)-3-Hydroxytetradecanoyl-[acyl-carrier protein]  (intracellular)
   Genes: Bbr_1719

7. (3R)-3-Hydroxydodecanoyl-[acyl-carrier-protein]:NADP+ oxidoreductase, EC 1.1.1.100, 2.3.1.85, 2.3.1.86
   H(+) + 3-Oxododecanoyl-[acp] + NADPH <=> (R)-3-Hydroxydodecanoyl-[acp] + NADP(+)  (intracellular)
   Genes: Bbr_0129 or Bbr_1291 or Bbr_1743 or Bbr_1719

8. (3R)-3-Hydroxybutanoyl-[acyl-carrier-protein] hydro-lyase, EC 2.3.1.85, 2.3.1.86, 4.2.1.58, 4.2.1.59, 4.2.1.60, 4.2.1.61
   H2O + trans-Dodec-2-enoyl-[acp] <=> (R)-3-Hydroxydodecanoyl-[acp]  (intracellular)
   Genes: Bbr_1719

9. (3R)-3-Hydroxydecanoyl-[acyl-carrier-protein]:NADP+ oxidoreductase, EC 1.1.1.100, 2.3.1.85, 2.3.1.86
   H(+) + 3-Oxodecanoyl-[acp] + NADPH <=> (3R)-3-Hydroxydecanoyl-[acyl-carrier protein] + NADP(+)  (intracellular)
   Genes: Bbr_0129 or Bbr_1291 or Bbr_1743 or Bbr_1719

10. (3R)-3-Hydroxybutanoyl-[acyl-carrier-protein] hydro-lyase, EC 2.3.1.85, 2.3.1.86, 4.2.1.58, 4.2.1.59, 4.2.1.60, 4.2.1.61
   H2O + trans-Dec-2-enoyl-[acp] <=> (3R)-3-Hydroxydecanoyl-[acyl-carrier protein]  (intracellular)
   Genes: Bbr_1719

11. (3R)-3-Hydroxyoctanoyl-[acyl-carrier-protein]:NADP+ oxidoreductase, EC 1.1.1.100, 2.3.1.85, 2.3.1.86
   H(+) + 3-Oxooctanoyl-[acp] + NADPH <=> (3R)-3-Hydroxyoctanoyl-[acyl-carrier protein] + NADP(+)  (intracellular)
   Genes: Bbr_0129 or Bbr_1291 or Bbr_1743 or Bbr_1719

12. (3R)-3-Hydroxybutanoyl-[acyl-carrier-protein] hydro-lyase, EC 2.3.1.85, 2.3.1.86, 4.2.1.58, 4.2.1.59, 4.2.1.61
   H2O + trans-Oct-2-enoyl-[acp] <=> (3R)-3-Hydroxyoctanoyl-[acyl-carrier protein]  (intracellular)
   Genes: Bbr_1719

13. (3R)-3-Hydroxyhexanoyl-[acyl-carrier-protein]:NADP+ oxidoreductase, EC 1.1.1.100, 2.3.1.85, 2.3.1.86
   H(+) + 3-Oxohexanoyl-[acp] + NADPH <=> (R)-3-Hydroxyhexanoyl-[acp] + NADP(+)  (intracellular)
   Genes: Bbr_0129 or Bbr_1291 or Bbr_1743 or Bbr_1719

14. (3R)-3-Hydroxybutanoyl-[acyl-carrier-protein] hydro-lyase, EC 2.3.1.85, 2.3.1.86, 4.2.1.58, 4.2.1.59
   H2O + trans-Hex-2-enoyl-[acp] <=> (R)-3-Hydroxyhexanoyl-[acp]  (intracellular)
   Genes: Bbr_1719

15. (3R)-3-Hydroxybutanoyl-[acyl-carrier protein]:NADP+ oxidoreductase, EC 1.1.1.100, 2.3.1.85, 2.3.1.86
   H(+) + acetoacetyl-[acyl-carrier protein] + NADPH <=> NADP(+) + (3R)-3-Hydroxybutanoyl-[acyl-carrier protein]  (intracellular)
   Genes: Bbr_0129 or Bbr_1291 or Bbr_1743 or Bbr_1719

16. (3R)-3-Hydroxybutanoyl-[acyl-carrier-protein] hydro-lyase, EC 4.2.1.58, 4.2.1.59
   H2O + But-2-enoyl-[acyl-carrier protein] <=> (3R)-3-Hydroxybutanoyl-[acyl-carrier protein]  (intracellular)
   Genes: Bbr_1719

17. Hexadecanoyl-[acyl-carrier protein:malonyl-CoA C-acyltransferase(decarboxylating, oxoacyl- and enoyl-reducing and thioester-hydrolysing), EC 1.3.1.10, 2.3.1.85
   H(+) + trans-Hexadec-2-enoyl-[acp] + NADPH <=> NADP(+) + palmitoyl-[acyl-carrier protein]  (intracellular)
   Genes: Bbr_1719

18. Hexadecanoyl-[acyl-carrier protein]:malonyl-CoA C-acyltransferase(decarboxylating, oxoacyl- and enoyl-reducing), EC 1.3.1.9, 2.3.1.86
   H(+) + NADH(2-) + trans-Hexadec-2-enoyl-[acp] <=> NAD(+) + palmitoyl-[acyl-carrier protein]  (intracellular)
   Genes: Bbr_1719

19. R07762, EC 2.3.1.179, 2.3.1.199, 2.3.1.41
   CO(2) + 3-Oxostearoyl-[acp] + holo-[acyl-carrier protein] <=> carboxyacetyl-[acyl-carrier protein] + palmitoyl-[acyl-carrier protein]  (intracellular)
   Genes: Bbr_1719

20. Oleoyl-[acyl-carrier protein] hydrolase, EC 2.3.1.85, 3.1.2.14
   H2O + palmitoyl-[acyl-carrier protein] <=> H(+) + palmitate + holo-[acyl-carrier protein]  (intracellular)
   Genes: Bbr_1719

21. acetyl-CoA:[acyl-carrier-protein] S-acetyltransferase, EC 2.3.1.179, 2.3.1.180, 2.3.1.38, 2.3.1.41, 2.3.1.85, 2.3.1.86
   CoA + acetyl-[acyl-carrier protein] <=> acetyl-CoA(4-) + holo-[acyl-carrier protein]  (intracellular)
   Genes: Bbr_1719

22. Acyl-[acyl-carrier-protein]:malonyl-[acyl-carrier-protein] C-acyltransferase (decarboxylating), EC 2.3.1.179, 2.3.1.180, 2.3.1.41, 2.3.1.85, 2.3.1.86
   acetyl-[acyl-carrier protein] + carboxyacetyl-[acyl-carrier protein] <=> acetoacetyl-[acyl-carrier protein] + CO(2) + holo-[acyl-carrier protein]  (intracellular)
   Genes: Bbr_1719

23. butyryl-[acyl-carrier protein]:malonyl-[acyl-carrier-protein] C-acyltransferase (decarboxylating), EC 2.3.1.179, 2.3.1.180, 2.3.1.41, 2.3.1.85, 2.3.1.86
   CO(2) + 3-Oxohexanoyl-[acp] + holo-[acyl-carrier protein] <=> carboxyacetyl-[acyl-carrier protein] + Butyryl-[acp]  (intracellular)
   Genes: Bbr_1719

24. Butyryl-[acyl-carrier protein]:malonyl-CoA C-acyltransferase(decarboxylating, oxoacyl- and enoyl-reducing), EC 1.3.1.9, 2.3.1.86
   H(+) + NADH(2-) + But-2-enoyl-[acyl-carrier protein] <=> Butyryl-[acp] + NAD(+)  (intracellular)
   Genes: Bbr_1719

25. Butyryl-[acyl-carrier protein]:malonyl-CoA C-acyltransferase(decarboxylating, oxoacyl- and enoyl-reducing and thioester-hydrolysing), EC 1.3.1.10
   H(+) + But-2-enoyl-[acyl-carrier protein] + NADPH <=> Butyryl-[acp] + NADP(+)  (intracellular)
   Genes: Bbr_1719

26. Tetradecanoyl-[acyl-carrier protein]:malonyl-CoA C-acyltransferase(decarboxylating, oxoacyl- and enoyl-reducing and thioester-hydrolysing), EC 1.3.1.10, 2.3.1.85
   H(+) + trans-Tetradec-2-enoyl-[acp] + NADPH <=> NADP(+) + myristoyl-[acyl-carrier protein]  (intracellular)
   Genes: Bbr_1719

27. Tetradecanoyl-[acyl-carrier protein]:malonyl-[acyl-carrier-protein] C-acyltransferase (decarboxylating), EC 2.3.1.179, 2.3.1.180, 2.3.1.41, 2.3.1.85, 2.3.1.86
   CO(2) + 3-oxopalmitoyl-[acyl-carrier protein] + holo-[acyl-carrier protein] <=> carboxyacetyl-[acyl-carrier protein] + myristoyl-[acyl-carrier protein]  (intracellular)
   Genes: Bbr_1719

28. hexanoyl-[acyl-carrier protein]:malonyl-[acyl-carrier-protein] C-acyltransferase (decarboxylating), EC 2.3.1.179, 2.3.1.180, 2.3.1.41, 2.3.1.85, 2.3.1.86
   CO(2) + 3-Oxooctanoyl-[acp] + holo-[acyl-carrier protein] <=> carboxyacetyl-[acyl-carrier protein] + Hexanoyl-[acp]  (intracellular)
   Genes: Bbr_1719

29. Hexanoyl-[acyl-carrier protein]:malonyl-CoA C-acyltransferase(decarboxylating, oxoacyl- and enoyl-reducing), EC 1.3.1.9, 2.3.1.86
   H(+) + NADH(2-) + trans-Hex-2-enoyl-[acp] <=> Hexanoyl-[acp] + NAD(+)  (intracellular)
   Genes: Bbr_1719

30. Hexanoyl-[acyl-carrier protein]:oxoacyl- and enoyl-reducing and thioester-hydrolysing), EC 1.3.1.10, 2.3.1.85
   H(+) + trans-Hex-2-enoyl-[acp] + NADPH <=> Hexanoyl-[acp] + NADP(+)  (intracellular)
   Genes: Bbr_1719

31. Dodecanoyl-[acyl-carrier protein]: malonyl-CoA C-acyltransferase(decarboxylating, oxoacyl- and enoyl-reducing and thioester-hydrolysing), EC 1.3.1.10, 2.3.1.85
   H(+) + trans-Dodec-2-enoyl-[acp] + NADPH <=> NADP(+) + a dodecanoyl-[acp]  (intracellular)
   Genes: Bbr_1719

32. dodecanoyl-[acyl-carrier-protein]:malonyl-[acyl-carrier-protein] C-acyltransferase (decarboxylating), EC 2.3.1.179, 2.3.1.180, 2.3.1.41, 2.3.1.85, 2.3.1.86
   CO(2) + 3-Oxotetradecanoyl-[acp] + holo-[acyl-carrier protein] <=> carboxyacetyl-[acyl-carrier protein] + a dodecanoyl-[acp]  (intracellular)
   Genes: Bbr_1719

33. Dodecanoyl-[acyl-carrier protein]:malonyl-CoA C-acyltransferase(decarboxylating, oxoacyl- and enoyl-reducing), EC 1.3.1.9, 2.3.1.86
   H(+) + NADH(2-) + trans-Dodec-2-enoyl-[acp] <=> a dodecanoyl-[acp] + NAD(+)  (intracellular)
   Genes: Bbr_1719

34. Octanoyl-[acyl-carrier protein]:malonyl-CoA C-acyltransferase(decarboxylating, oxoacyl- and enoyl-reducing), EC 1.3.1.9, 2.3.1.86
   H(+) + NADH(2-) + trans-Oct-2-enoyl-[acp] <=> NAD(+) + octanoyl-[acyl-carrier protein]  (intracellular)
   Genes: Bbr_1719

35. Decanoyl-[acyl-carrier protein]:malonyl-CoA C-acyltransferase(decarboxylating, oxoacyl- and enoyl-reducing), EC 1.3.1.9, 2.3.1.86
   H(+) + NADH(2-) + trans-Dec-2-enoyl-[acp] <=> decanoyl-[acyl-carrier protein] + NAD(+)  (intracellular)
   Genes: Bbr_1719

36. Decanoyl-[acyl-carrier protein]:malonyl-[acyl-carrier-protein] C-acyltransferase (decarboxylating), EC 2.3.1.179, 2.3.1.180, 2.3.1.41, 2.3.1.85, 2.3.1.86
   CO(2) + 3-Oxododecanoyl-[acp] + holo-[acyl-carrier protein] <=> decanoyl-[acyl-carrier protein] + carboxyacetyl-[acyl-carrier protein]  (intracellular)
   Genes: Bbr_1719

37. Decanoyl-[acyl-carrier protein]:malonyl-CoA C-acyltransferase(decarboxylating, oxoacyl- and enoyl-reducing and thioester-hydrolysing), EC 1.3.1.10, 2.3.1.85
   H(+) + trans-Dec-2-enoyl-[acp] + NADPH <=> decanoyl-[acyl-carrier protein] + NADP(+)  (intracellular)
   Genes: Bbr_1719

38. Octanoyl-[acyl-carrier protein]:malonyl-CoA C-acyltransferase(decarboxylating, oxoacyl- and enoyl-reducing and thioester-hydrolysing), EC 1.3.1.10, 2.3.1.85
   H(+) + trans-Oct-2-enoyl-[acp] + NADPH <=> NADP(+) + octanoyl-[acyl-carrier protein]  (intracellular)
   Genes: Bbr_1719

39. Octanoyl-[acyl-carrier protein]:malonyl-[acyl-carrier-protein] C-acyltransferase (decarboxylating), EC 2.3.1.179, 2.3.1.180, 2.3.1.41, 2.3.1.85, 2.3.1.86
   CO(2) + 3-Oxodecanoyl-[acp] + holo-[acyl-carrier protein] <=> carboxyacetyl-[acyl-carrier protein] + octanoyl-[acyl-carrier protein]  (intracellular)
   Genes: Bbr_1719

40. Tetradecanoyl-[acyl-carrier protein]:malonyl-CoA C-acyltransferase(decarboxylating, oxoacyl- and enoyl-reducing), EC 1.3.1.9, 2.3.1.86
   H(+) + NADH(2-) + trans-Tetradec-2-enoyl-[acp] <=> myristoyl-[acyl-carrier protein] + NAD(+)  (intracellular)
   Genes: Bbr_1719

41. R07765, EC 1.3.1.93
   H(+) + NADH(2-) + (2E)-Octadecenoyl-[acp] <=> Octadecanoyl-[acyl-carrier protein] + NAD(+)  (intracellular)
   Genes: Bbr_1719

42. R08163, EC 3.1.2.14
   stearate + holo-[acyl-carrier protein] <=> Octadecanoyl-[acyl-carrier protein] + H2O  (intracellular)
   Genes: Bbr_1719

43. Acetyl-CoA:carbon-dioxide ligase (ADP-forming), EC 6.4.1.2
   H(+) + malonyl-CoA(5-) + ADP + phosphate <=> acetyl-CoA(4-) + ATP + bicarbonate  (intracellular)
   Genes: Bbr_1721

44. Palmitate:CoA ligase (AMP-forming), EC 6.2.1.12, 6.2.1.3
   diphosphate(3-) + AMP + palmitoyl-CoA <=> palmitate + CoA + ATP  (intracellular)
   Genes: Bbr_0413 or Bbr_0921 or Bbr_1107 or Bbr_1451